Path2Models BMID000000142804: genome-scale metabolic model of Enterococcus sp. 7L76
Generated automatically from KEGG and MetaCyc with the SuBliMinaL Toolbox for the Path2Models project (PMID 24180668). The file also holds 695 placeholder transport steps without genes, one for each metabolite, which are not listed.

The model has 610 reactions, 1333 metabolites and 417 genes. Metabolites by compartment: intracellular 651, extracellular 649, biomass 33.
The model assigns no subsystems; reactions are grouped by the KEGG pathway of their KEGG reaction, so a group may be only a fragment of its pathway. Arrows are two-way because the pipeline did not curate directions.

Subsystems (reactions, genes):
- Purine metabolism: 72, 59
- Pyrimidine metabolism: 62, 37
- Fatty acid biosynthesis: 42, 14
- Glycolysis / Gluconeogenesis: 34, 40
- Amino sugar and nucleotide sugar metabolism: 25, 51
- Arginine and proline metabolism: 23, 18
- One carbon pool by folate: 20, 10
- Aminoacyl-tRNA biosynthesis: 20, 25
- Fructose and mannose metabolism: 19, 49
- Pyruvate metabolism: 19, 22
- Cysteine and methionine metabolism: 19, 18
- Folate biosynthesis: 19, 9
- Galactose metabolism: 18, 20
- Pentose phosphate pathway: 17, 16
- Valine, leucine and isoleucine degradation: 17, 8
- Alanine, aspartate and glutamate metabolism: 16, 16
- Starch and sucrose metabolism: 14, 12
- Reactions with no subsystem: 14, 18
- Methane metabolism: 13, 20
- Glycine, serine and threonine metabolism: 13, 18
- Pantothenate and CoA biosynthesis: 13, 10
- Lysine biosynthesis: 13, 11
- Peptidoglycan biosynthesis: 13, 9
- Citrate cycle (TCA cycle): 12, 11
- Terpenoid backbone biosynthesis: 12, 12
- Glycerophospholipid metabolism: 12, 11
- Phenylalanine, tyrosine and tryptophan biosynthesis: 11, 7
- Carbon fixation pathways in prokaryotes: 11, 21
- Carbon fixation in photosynthetic organisms: 10, 10
- Biotin metabolism: 10, 8
- Glyoxylate and dicarboxylate metabolism: 9, 11
- Thiamine metabolism: 9, 7
- Nicotinate and nicotinamide metabolism: 9, 6
- Cyanoamino acid metabolism: 8, 4
- Nitrogen metabolism: 8, 8
- Glycerolipid metabolism: 8, 7
- Selenocompound metabolism: 8, 7
- Pentose and glucuronate interconversions: 7, 7
- Butanoate metabolism: 7, 11
- Valine, leucine and isoleucine biosynthesis: 7, 1
- Vitamin B6 metabolism: 7, 3
- Ubiquinone and other terpenoid-quinone biosynthesis: 6, 6
- D-Glutamine and D-glutamate metabolism: 6, 6
- Ascorbate and aldarate metabolism: 5, 9
- Biosynthesis of unsaturated fatty acids: 5, 8
- Streptomycin biosynthesis: 5, 5
- Inositol phosphate metabolism: 4, 3
- Glutathione metabolism: 4, 5
- Glucosinolate biosynthesis: 3, 1
- Polyketide sugar unit biosynthesis: 3, 3
- Propanoate metabolism: 3, 7
- Chloroalkane and chloroalkene degradation: 3, 2
- Aminobenzoate degradation: 3, 4
- Riboflavin metabolism: 3, 1
- Sulfur metabolism: 2, 3
- Benzoate degradation: 2, 2
- Dioxin degradation: 2, 2
- Phenylalanine metabolism: 2, 3
- Xylene degradation: 2, 2
- Phosphonate and phosphinate metabolism: 2, 2
- D-Alanine metabolism: 2, 3
- Naphthalene degradation: 2, 1
- Styrene degradation: 2, 2
- Lipoic acid metabolism: 2, 1
- Primary bile acid biosynthesis: 2, 1
- Glycosphingolipid biosynthesis - ganglio series: 2, 1
- Porphyrin and chlorophyll metabolism: 2, 1
- Glycosaminoglycan degradation: 2, 1
- Biosynthesis of siderophore group nonribosomal peptides: 1, 1
- beta-Alanine metabolism: 1, 1
- Synthesis and degradation of ketone bodies: 1, 1
- Novobiocin biosynthesis: 1, 1
- Butirosin and neomycin biosynthesis: 1, 1
- Biosynthesis of vancomycin group antibiotics: 1, 1
- Tetracycline biosynthesis: 1, 4
- Aflatoxin biosynthesis: 1, 4
- Chlorocyclohexane and chlorobenzene degradation: 1, 1
- C5-Branched dibasic acid metabolism: 1, 1
- Taurine and hypotaurine metabolism: 1, 2
- Tyrosine metabolism: 1, 1
- Phenylpropanoid biosynthesis: 1, 1

Biomass reaction BIOMASS_REACTION: glycine + L-tyrosine zwitterion + L-aspartate(1-) + L-lysinium(1+) + L-threonine zwitterion + L-isoleucine zwitterion + L-leucine zwitterion + L-valine zwitterion + L-argininium(1+) + L-asparagine zwitterion + glutamate(1-) + L-glutamine zwitterion + L-proline + L-histidine zwitterion + L-alanine zwitterion + L-serine + L-cysteine zwitterion + L-methionine zwitterion + L-phenylalanine + L-tryptophan zwitterion + AMP + GMP(3-) + CMP + UMP(2-) + dAMP + dGMP(2-) + dCMP(2-) + dTMP + glycogen + ATP => ADP + phosphate + biomass